alpha-Linolenic acid metabolism in Oligotropha carboxidovorans (strain ATCC 49405 / DSM 1227 / OM5)
Subsystem of Path2Models BMID000000142708, a genome-scale metabolic model of Oligotropha carboxidovorans (strain ATCC 49405 / DSM 1227 / OM5). It holds 10 reactions and 7 genes.
The model assigns no subsystems; reactions are grouped by the KEGG pathway of their KEGG reaction, so a group may be only a fragment of its pathway. Arrows are two-way because the pipeline did not curate directions.

reaction | equation | compartment | EC | gene rule | PMID
MNXR17656_i: R07897 | H2O + OPC4-trans-2-enoyl-CoA <-> OPC4-3-hydroxyacyl-CoA | intracellular | 4.2.1.17, 4.2.1.74 | MetaCyc_GJPZ_1189_MONOMER or MetaCyc_GJPZ_1295_MONOMER or MetaCyc_GJPZ_1371_MONOMER | -
MNXR17657_i: R07898 | H(+) + NADH(2-) + OPC4-3-ketoacyl-CoA <-> OPC4-3-hydroxyacyl-CoA + NAD(+) | intracellular | 1.1.1.211, 1.1.1.35 | MetaCyc_GJPZ_2745_MONOMER | -
MNXR17653_i: R07894 | H(+) + NADH(2-) + OPC6-3-ketoacyl-CoA <-> OPC6-3-hydroxyacyl-CoA + NAD(+) | intracellular | 1.1.1.211, 1.1.1.35 | MetaCyc_GJPZ_2745_MONOMER | -
MNXR17652_i: R07893 | H2O + OPC6-trans-2-enoyl-CoA <-> OPC6-3-hydroxyacyl-CoA | intracellular | 4.2.1.17, 4.2.1.74 | MetaCyc_GJPZ_1189_MONOMER or MetaCyc_GJPZ_1295_MONOMER or MetaCyc_GJPZ_1371_MONOMER | -
MNXR17649_i: R07890 | H(+) + NADH(2-) + OPC8-3-ketoacyl-CoA <-> OPC8-3-hydroxyacyl-CoA + NAD(+) | intracellular | 1.1.1.211, 1.1.1.35 | MetaCyc_GJPZ_2745_MONOMER | -
MNXR17648_i: R07889 | H2O + OPC8-trans-2-enoyl-CoA <-> OPC8-3-hydroxyacyl-CoA | intracellular | 4.2.1.17, 4.2.1.74 | MetaCyc_GJPZ_1189_MONOMER or MetaCyc_GJPZ_1295_MONOMER or MetaCyc_GJPZ_1371_MONOMER | -
MNXR17658_i: R07899 | CoA + OPC4-3-ketoacyl-CoA <-> acetyl-CoA(4-) + jasmonoyl-CoA | intracellular | 2.3.1.16 | MetaCyc_GJPZ_690_MONOMER or MetaCyc_GJPZ_2746_MONOMER | -
MNXR60559_i: R07902 | H2O + jasmonoyl-CoA <-> H(+) + CoA + (+)-7-iso-jasmonate | intracellular | 3.1.2.20, 3.2.1.- | MetaCyc_GJPZ_178_MONOMER | -
MNXR17654_i: R07895 | CoA + OPC6-3-ketoacyl-CoA <-> acetyl-CoA(4-) + OPC4-CoA | intracellular | 2.3.1.16 | MetaCyc_GJPZ_690_MONOMER or MetaCyc_GJPZ_2746_MONOMER | -
MNXR17650_i: R07891 | CoA + OPC8-3-ketoacyl-CoA <-> acetyl-CoA(4-) + OPC6-CoA | intracellular | 2.3.1.16 | MetaCyc_GJPZ_690_MONOMER or MetaCyc_GJPZ_2746_MONOMER | -